KBase model GCF_000014045.1: Nitrogen metabolism
Organism: Roseobacter denitrificans OCh 114
5 reactions and 7 genes.
The model file names no subsystems; reactions are grouped by the subsystem or pathway that their identifiers have in BiGG, VMH, KEGG or MetaCyc, so a group may be only a fragment of its pathway.

1. nitrous-oxide:NAD+ oxidoreductase, EC 1.7.1.14
   NADH + H+ + 2 NO <=> H2O + NAD + Nitrous oxide  (cytosol)
   Genes: RD1_RS07215 or RD1_RS07210

2. carbonate hydro-lyase (carbon-dioxide-forming), EC 4.2.1.1
   H+ + H2CO3 <=> H2O + CO2  (cytosol)
   Genes: RD1_RS01455

3. nitric-oxide:ferricytochrome-c oxidoreductase, EC 1.7.2.1
   H2O + Cytochrome c3+ + NO <=> 2 H+ + Nitrite + Cytochrome c2+  (cytosol)
   Genes: RD1_RS07230

4. ammonium-hydroxide:NADP+ oxidoreductase, EC 1.6.6.-, 1.7.1.15, 1.7.1.4
   3 NADH + 5 H+ + Nitrite => 2 H2O + 3 NAD + NH3  (cytosol)
   Genes: RD1_RS19070 and RD1_RS19060 and RD1_RS19065

5. Nitrite reductase (NAD(P)H), EC 1.7.1.4
   3 NADPH + 5 H+ + Nitrite => 2 H2O + 3 NADP + NH3  (cytosol)
   Genes: RD1_RS19070 or RD1_RS19065